A KEGG organism pathway
Organism: Granulicella mallensis (Prokaryotes > Bacteria > Acidobacteriota > Granulicella)
Derived from the reference map by orthology, which does not show that the pathway is active here.

Reaction sequence 1:
1. IMP => Xanthosine 5'-phosphate. IMP + NAD+ + H2O <=> Xanthosine 5'-phosphate + NADH + H+ (R01130, EC 1.1.1.205). Catalysed by IMP dehydrogenase: AciX8_0690.
2. Xanthosine 5'-phosphate => GMP. ATP + Xanthosine 5'-phosphate + Ammonia <=> AMP + Diphosphate + GMP (R01230, EC 6.3.5.2). Catalysed by GMP synthase (glutamine-hydrolysing): AciX8_1522, AciX8_4156. Alternatively: ATP + Xanthosine 5'-phosphate + L-Glutamine + H2O <=> AMP + Diphosphate + GMP + L-Glutamate (R01231, EC 6.3.5.2). Catalysed by GMP synthase (glutamine-hydrolysing): AciX8_1522, AciX8_4156.
3. GMP <=> GDP. ATP + GMP <=> ADP + GDP (R00332, EC 2.7.4.8). Catalysed by guanylate kinase: AciX8_1909.
4. GDP <=> GTP. ATP + GDP <=> ADP + GTP (R00330, EC 2.7.4.6). Catalysed by nucleoside-diphosphate kinase: AciX8_0623.

Reaction sequence 2:
1. UMP <=> UDP. ATP + UMP <=> ADP + UDP (R00158, EC 2.7.4.22). Catalysed by uridylate kinase: AciX8_4557.
2. UDP <=> UTP. ATP + UDP <=> ADP + UTP (R00156, EC 2.7.4.6). Catalysed by nucleoside-diphosphate kinase: AciX8_0623.
3. UTP => CTP. ATP + UTP + Ammonia <=> ADP + Orthophosphate + CTP (R00571, EC 6.3.4.2). Catalysed by CTP synthase: AciX8_4324. Alternatively: ATP + UTP + L-Glutamine + H2O <=> ADP + Orthophosphate + CTP + L-Glutamate (R00573, EC 6.3.4.2). Catalysed by CTP synthase: AciX8_4324.
4. CTP <=> CDP. ATP + CDP <=> ADP + CTP (R00570, EC 2.7.4.6). Catalysed by nucleoside-diphosphate kinase: AciX8_0623.

Reaction sequence 3:
1. IMP => N6-(1,2-Dicarboxyethyl)-AMP. GTP + IMP + L-Aspartate <=> GDP + Orthophosphate + N6-(1,2-Dicarboxyethyl)-AMP (R01135, EC 6.3.4.4). Catalysed by adenylosuccinate synthase: AciX8_4346.
2. N6-(1,2-Dicarboxyethyl)-AMP => AMP. N6-(1,2-Dicarboxyethyl)-AMP <=> Fumarate + AMP (R01083, EC 4.3.2.2). Catalysed by adenylosuccinate lyase: AciX8_1259.
3. AMP <=> ADP. ATP + AMP <=> 2 ADP (R00127, EC 2.7.4.3). Catalysed by adenylate kinase: AciX8_0594.
4. ADP <=> ATP. ATP + NDP <=> ADP + Nucleoside triphosphate (R00331, EC 2.7.4.6). Catalysed by nucleoside-diphosphate kinase: AciX8_0623.

Reaction sequence 4:
1. ADP => dADP. dADP + Thioredoxin disulfide + H2O <=> Thioredoxin + ADP (R02017, EC 1.17.4.1). Catalysed by ribonucleoside-diphosphate reductase alpha chain: AciX8_4302.
2. dADP <=> dATP. ATP + dADP <=> ADP + dATP (R01137, EC 2.7.4.6). Catalysed by nucleoside-diphosphate kinase: AciX8_0623.
3. New starting compound: GDP => dGDP. dGDP + Thioredoxin disulfide + H2O <=> GDP + Thioredoxin (R02019, EC 1.17.4.1). Catalysed by ribonucleoside-diphosphate reductase alpha chain: AciX8_4302.
4. dGDP <=> dGTP. ATP + dGDP <=> ADP + dGTP (R01857, EC 2.7.4.6). Catalysed by nucleoside-diphosphate kinase: AciX8_0623.
5. New starting compound: CDP => dCDP. dCDP + Thioredoxin disulfide + H2O <=> Thioredoxin + CDP (R02024, EC 1.17.4.1). Catalysed by ribonucleoside-diphosphate reductase alpha chain: AciX8_4302.
6. dCDP <=> dCTP. ATP + dCDP <=> ADP + dCTP (R02326, EC 2.7.4.6). Catalysed by nucleoside-diphosphate kinase: AciX8_0623.
7. New starting compound: UDP <=> dUDP. dUDP + Thioredoxin disulfide + H2O <=> Thioredoxin + UDP (R02018, EC 1.17.4.1). Catalysed by ribonucleoside-diphosphate reductase alpha chain: AciX8_4302.
8. dUDP <=> dUTP. ATP + dUDP <=> ADP + dUTP (R02331, EC 2.7.4.6). Catalysed by nucleoside-diphosphate kinase: AciX8_0623.

Reaction sequence 5 (genes listed for only part of it):
1. UDP <=> dUDP. Reaction R02018 (AciX8_4302), as in step 7 of reaction sequence 4.
2. dUDP <=> dUTP. Reaction R02331 (AciX8_0623), as in step 8 of reaction sequence 4.
3. dUTP => dUMP. dUTP + H2O <=> dUMP + Diphosphate (R02100, EC 3.6.1.23). Catalysed by dUTP diphosphatase: AciX8_4479.
4. dUMP => dTMP. Reaction R02101 or R06613. No gene is listed for this step.
5. dTMP => dTDP. ATP + dTMP <=> ADP + dTDP (R02094, EC 2.7.4.9). Catalysed by dTMP kinase: AciX8_2417.
6. dTDP <=> dTTP. ATP + dTDP <=> ADP + dTTP (R02093, EC 2.7.4.6). Catalysed by nucleoside-diphosphate kinase: AciX8_0623.

Reaction sequence 6 (genes listed for only part of it):
1. GMP => Guanosine. Reaction R01227. No gene is listed for this step.
2. Guanosine <=> Guanine. Guanosine + Orthophosphate <=> Guanine + alpha-D-Ribose 1-phosphate (R02147, EC 2.4.2.1). Catalysed by purine-nucleoside phosphorylase: AciX8_1080; purine-nucleoside/S-methyl-5'-thioadenosine phosphorylase / adenosine deaminase: AciX8_4240.
3. Guanine => Xanthine. Guanine + H2O <=> Xanthine + Ammonia (R01676, EC 3.5.4.3). Catalysed by guanine deaminase: AciX8_0724.
4. Xanthine => Urate. Xanthine + NAD+ + H2O <=> Urate + NADH + H+ (R02103, EC 1.17.1.4). Catalysed by xanthine dehydrogenase YagR molybdenum-binding subunit: AciX8_2375, AciX8_3570; xanthine dehydrogenase YagS FAD-binding subunit: AciX8_2376, AciX8_3571; xanthine dehydrogenase YagT iron-sulfur-binding subunit: AciX8_2377, AciX8_3572.

Further reactions:
* Adenosine => Inosine. Adenosine + H2O <=> Inosine + Ammonia (R01560, EC 3.5.4.4). Catalysed by adenosine deaminase: AciX8_0973; purine-nucleoside/S-methyl-5'-thioadenosine phosphorylase / adenosine deaminase: AciX8_4240.
* Inosine <=> Hypoxanthine. Inosine + Orthophosphate <=> Hypoxanthine + alpha-D-Ribose 1-phosphate (R01863, EC 2.4.2.1). Catalysed by purine-nucleoside phosphorylase: AciX8_1080; purine-nucleoside/S-methyl-5'-thioadenosine phosphorylase / adenosine deaminase: AciX8_4240.
* Hypoxanthine => Xanthine. Hypoxanthine + NAD+ + H2O <=> Xanthine + NADH + H+ (R01768, EC 1.17.1.4). Catalysed by xanthine dehydrogenase YagR molybdenum-binding subunit: AciX8_2375, AciX8_3570; xanthine dehydrogenase YagS FAD-binding subunit: AciX8_2376, AciX8_3571; xanthine dehydrogenase YagT iron-sulfur-binding subunit: AciX8_2377, AciX8_3572.
* Adenine <=> AMP. AMP + Diphosphate <=> Adenine + 5-Phospho-alpha-D-ribose 1-diphosphate (R00190, EC 2.4.2.7). Catalysed by adenine phosphoribosyltransferase: AciX8_0815.
* Adenine => Hypoxanthine. Adenine + H2O <=> Hypoxanthine + Ammonia (R01244, EC 3.5.4.2). Catalysed by adenine deaminase: AciX8_2366.
* Hypoxanthine => IMP. IMP + Diphosphate <=> Hypoxanthine + 5-Phospho-alpha-D-ribose 1-diphosphate (R01132, EC 2.4.2.8). Catalysed by hypoxanthine phosphoribosyltransferase: AciX8_2402.
* dGTP => Deoxyguanosine. dGTP + H2O <=> Deoxyguanosine + Triphosphate (R01856, EC 3.1.5.1). Catalysed by dGTPase: AciX8_2157.
* Deoxyguanosine <=> Guanine. Deoxyguanosine + Orthophosphate <=> Guanine + 2-Deoxy-D-ribose 1-phosphate (R01969, EC 2.4.2.1). Catalysed by purine-nucleoside phosphorylase: AciX8_1080.
* Guanine => GMP. GMP + Diphosphate <=> Guanine + 5-Phospho-alpha-D-ribose 1-diphosphate (R01229, EC 2.4.2.8). Catalysed by hypoxanthine phosphoribosyltransferase: AciX8_2402.
* dGMP <=> dGDP. ATP + dGMP <=> ADP + dGDP (R02090, EC 2.7.4.8). Catalysed by guanylate kinase: AciX8_1909.
* Cytosine => Uracil. Cytosine + H2O <=> Uracil + Ammonia (R00974, EC 3.5.4.1). Catalysed by cytosine/creatinine deaminase: AciX8_0196.
* Uracil => UMP. UMP + Diphosphate <=> Uracil + 5-Phospho-alpha-D-ribose 1-diphosphate (R00966, EC 2.4.2.9). Catalysed by pyrimidine operon attenuation protein / uracil phosphoribosyltransferase: AciX8_4377.
* Uridine => UMP. ATP + Uridine <=> ADP + UMP (R00964, EC 2.7.1.48). Catalysed by uridine kinase: AciX8_1079.
* Uridine => UMP. GTP + Uridine <=> GDP + UMP (R00968, EC 2.7.1.48). Catalysed by uridine kinase: AciX8_1079.
* Cytidine => CMP. ATP + Cytidine <=> ADP + CMP (R00513, EC 2.7.1.48). Catalysed by uridine kinase: AciX8_1079.
* CMP <=> CDP. ATP + CMP <=> ADP + CDP (R00512, EC 2.7.4.25). Catalysed by CMP/dCMP kinase: AciX8_1046.
* Cytidine => CMP. GTP + Cytidine <=> GDP + CMP (R00517, EC 2.7.1.48). Catalysed by uridine kinase: AciX8_1079.
* Cytidine => Uridine. Cytidine + H2O <=> Uridine + Ammonia (R01878, EC 3.5.4.5). Catalysed by cytidine deaminase: AciX8_1087.
* dUMP => dUDP. ATP + dUMP <=> ADP + dUDP (R02098, EC 2.7.4.9). Catalysed by dTMP kinase: AciX8_2417.
* Deoxyuridine => dUMP. ATP + Deoxyuridine <=> ADP + dUMP (R02099, EC 2.7.1.21). Catalysed by thymidine kinase: AciX8_0615.
* dCMP <=> dCDP. ATP + dCMP <=> ADP + dCDP (R01665, EC 2.7.4.25). Catalysed by CMP/dCMP kinase: AciX8_1046.
* Deoxycytidine => Deoxyuridine. Deoxycytidine + H2O <=> Deoxyuridine + Ammonia (R02485, EC 3.5.4.5). Catalysed by cytidine deaminase: AciX8_1087.
* dCTP => dUTP. dCTP + H2O <=> dUTP + Ammonia (R02325, EC 3.5.4.13). Catalysed by dCTP deaminase: AciX8_3893.
* Thymidine => dTMP. ATP + Thymidine <=> ADP + dTMP (R01567, EC 2.7.1.21). Catalysed by thymidine kinase: AciX8_0615.
* Thymidine <=> Thymine. Thymidine + Orthophosphate <=> Thymine + 2-Deoxy-D-ribose 1-phosphate (R01570, EC 2.4.2.4). Catalysed by thymidine phosphorylase: AciX8_1086.
* dTTP => dTMP. dTTP + H2O <=> dTMP + Diphosphate (R11323, EC 3.6.1.9, 3.6.1.-). Catalysed by nucleoside triphosphate diphosphatase: AciX8_2724; nucleoside triphosphate pyrophosphatase: AciX8_0031.
* Adenosine <=> Adenine. Adenosine + Orthophosphate <=> Adenine + alpha-D-Ribose 1-phosphate (R01561, EC 2.4.2.1). Catalysed by purine-nucleoside phosphorylase: AciX8_1080; purine-nucleoside/S-methyl-5'-thioadenosine phosphorylase / adenosine deaminase: AciX8_4240.
* Xanthine => Xanthosine 5'-phosphate. Xanthosine 5'-phosphate + Diphosphate <=> Xanthine + 5-Phospho-alpha-D-ribose 1-diphosphate (R02142, EC 2.4.2.8). Catalysed by hypoxanthine phosphoribosyltransferase: AciX8_2402.
* Xanthosine <=> Xanthine. Xanthosine + Orthophosphate <=> Xanthine + alpha-D-Ribose 1-phosphate (R02297, EC 2.4.2.1). Catalysed by purine-nucleoside phosphorylase: AciX8_1080.
* ATP => AMP. ATP + H2O <=> AMP + Diphosphate (R00087, EC 3.6.1.9). Catalysed by nucleoside triphosphate diphosphatase: AciX8_2724.
* GTP => GMP. GTP + H2O <=> GMP + Diphosphate (R00426, EC 3.6.1.9). Catalysed by nucleoside triphosphate diphosphatase: AciX8_2724.
* UTP => UMP. UTP + H2O <=> UMP + Diphosphate (R00662, EC 3.6.1.9, 3.6.1.-). Catalysed by nucleoside triphosphate diphosphatase: AciX8_2724; nucleoside triphosphate pyrophosphatase: AciX8_0031.
* CTP => CMP. CTP + H2O <=> CMP + Diphosphate (R00515, EC 3.6.1.9, 3.6.1.-). Catalysed by nucleoside triphosphate diphosphatase: AciX8_2724; nucleoside triphosphate pyrophosphatase: AciX8_0031.
* XTP => Xanthosine 5'-phosphate. XTP + H2O <=> Xanthosine 5'-phosphate + Diphosphate (R02720, EC 3.6.1.66). Catalysed by XTP/dITP diphosphohydrolase: AciX8_1304.
* dIDP <=> dITP. ATP + dIDP <=> ADP + dITP (R03530, EC 2.7.4.6). Catalysed by nucleoside-diphosphate kinase: AciX8_0623.
* dITP => 2'-Deoxyinosine 5'-phosphate. dITP + H2O <=> 2'-Deoxyinosine 5'-phosphate + Diphosphate (R03531, EC 3.6.1.66). Catalysed by XTP/dITP diphosphohydrolase: AciX8_1304.
* Deoxyinosine <=> Hypoxanthine. Deoxyinosine + Orthophosphate <=> Hypoxanthine + 2-Deoxy-D-ribose 1-phosphate (R02748, EC 2.4.2.1). Catalysed by purine-nucleoside phosphorylase: AciX8_1080.
* IDP <=> ITP. ATP + IDP <=> ADP + ITP (R00722, EC 2.7.4.6). Catalysed by nucleoside-diphosphate kinase: AciX8_0623.
* dAMP <=> dADP. ATP + dAMP <=> ADP + dADP (R01547, EC 2.7.4.3). Catalysed by adenylate kinase: AciX8_0594.
* Deoxyadenosine => Deoxyinosine. Deoxyadenosine + H2O <=> Deoxyinosine + Ammonia (R02556, EC 3.5.4.4). Catalysed by adenosine deaminase: AciX8_0973.
* Deoxyadenosine <=> Adenine. Deoxyadenosine + Orthophosphate <=> Adenine + 2-Deoxy-D-ribose 1-phosphate (R02557, EC 2.4.2.1). Catalysed by purine-nucleoside phosphorylase: AciX8_1080.

Name of this pathway: Nucleotide metabolism - Granulicella mallensis
KEGG pathway gma01232
Class: Pathway map

Modules complete in this genome:
* Adenine ribonucleotide biosynthesis, IMP => ADP,ATP (M00049)
* Guanine ribonucleotide biosynthesis, IMP => GDP,GTP (M00050)
* Pyrimidine ribonucleotide biosynthesis, UMP => UDP/UTP,CDP/CTP (M00052)
